NAD Metabolism in an organism or community that the file does not name
Subsystem of SRR9220408.asm1 (Gibbons-Lab/2021_microbiome_course_data), a genome-scale metabolic model of an organism or community that the file does not name. It holds 3 reactions and 2 genes.
The model file names no subsystems; reactions are grouped by the subsystem or pathway that their identifiers have in BiGG, VMH, KEGG or MetaCyc, so a group may be only a fragment of its pathway.

1. Deamino-NAD+ nucleotidohydrolase (DNADDP), EC 3.6.1.22, 3.6.1.9
   Deamino-NAD+ + H2O -> AMP + 2 H+ + Nicotinate D-ribonucleotide  (cytosol)
   Genes: k141_56_54

2. Nicotinate-mononucleotide adenylyltransferase (NADS2), EC 6.3.5.1
   ATP + Deamino-NAD+ + L-Glutamine + H2O -> AMP + L-Glutamate + H+ + NAD+ + Diphosphate  (cytosol)
   Genes: k141_44_12

3. NMN synthetase (NMNS), EC 2.4.2.12
   H+ + Nicotinamide + 5-Phospho-alpha-D-ribose 1-diphosphate -> NMN + Diphosphate  (cytosol)